formaldehyde assimilation III (dihydroxyacetone cycle) in an organism or community that the file does not name
Subsystem of Generated by homology with MetaCyc database (JunGeng/Microbiota-D3), a genome-scale metabolic model of an organism or community that the file does not name. It holds 8 reactions and 13 genes.

reaction | equation | compartment | EC | gene rule | PMID
F16ALDOLASE-RXN: fructose-bisphosphate aldolase;fructose-1,6-bisphosphate aldolase;D-fructose-1,6-bisphosphate D-glyceraldehyde-3-phosphate-lyase (glycerone-phosphate-forming);fructose bisphosphate aldolase;D-fructose 1,6-bisphosphate aldolase | beta-D-fructose 1,6-bisphosphate <-> glycerone phosphate + D-glyceraldehyde 3-phosphate | system | 4.1.2.13 | WP_004607045.1 or WP_009248236.1 | -
TRIOSEPISOMERIZATION-RXN: triose phosphate isomerase;D-glyceraldehyde-3-phosphate aldose-ketose-isomerase;triosephosphate isomerase;triose-phosphate isomerase | D-glyceraldehyde 3-phosphate <-> glycerone phosphate | system | 5.3.1.1 | WP_004606769.1 or WP_004608417.1 or WP_009248458.1 | -
GAPOXNPHOSPHN-RXN: glyceraldehyde-3-phosphate dehydrogenase;NAD-dependent glyceraldehyde-3-phosphate dehydrogenase;NAD+-dependent glyceraldehyde-3-phosphate dehydrogenase;glyceraldehyde 3-phosphate dehydrogenase | D-glyceraldehyde 3-phosphate + NAD+ + phosphate <-> 3-phospho-D-glyceroyl-phosphate + NADH + H+ | system | 1.2.1.12 | WP_004605084.1 or WP_004606768.1 | -
PHOSGLYPHOS-RXN: phosphoglycerate kinase;3-phosphoglycerate kinase | ATP + 3-phospho-D-glycerate <-> ADP + 3-phospho-D-glyceroyl-phosphate | system | 2.7.2.3 | WP_004606769.1 or WP_004608417.1 | -
2TRANSKETO-RXN: transketolase;D-fructose 6-phosphate:D-glyceraldehyde-3-phosphate glycolaldehydetransferase | D-erythrose 4-phosphate + D-xylulose 5-phosphate <-> beta-D-fructofuranose 6-phosphate + D-glyceraldehyde 3-phosphate | system | 2.2.1.1 | WP_004607177.1 or WP_004608481.1 or WP_009249512.1 | -
1TRANSKETO-RXN: transketolase;sedoheptulose-7-phosphate:D-glyceraldehyde-3-phosphate glycoaldehyde transferase | Sedoheptulose7-phosphate + D-glyceraldehyde 3-phosphate <-> ribose-5-phosphate + D-xylulose 5-phosphate | system | 2.2.1.1 | WP_004607177.1 or WP_004608481.1 or WP_009249512.1 | -
RIB5PISOM-RXN: ribose-5-phosphate isomerase;ribose-5-phosphate isomerase A;ribose 5-phosphate isomerase | ribose-5-phosphate <-> D-ribulose 5-phosphate | system | 5.3.1.6 | WP_004607429.1 or WP_004607470.1 | -
RIBULP3EPIM-RXN: ribulose-phosphate 3-epimerase;ribulose phosphate 3-epimerase;pentose-5-phosphate 3-epimerase | D-ribulose 5-phosphate <-> D-xylulose 5-phosphate | system | 5.1.3.1 | WP_009248754.1 | -

Genes: WP_004605084.1, WP_004606768.1, WP_004607045.1, WP_009248236.1, WP_004607177.1, WP_004608481.1, WP_009249512.1, WP_009248754.1, WP_004607429.1, WP_004607470.1, WP_004606769.1, WP_004608417.1, WP_009248458.1